One subsystem of iCTH775 (maranasgroup/iCTH669), a genome-scale metabolic model of an organism or community that the file does not name: 4 reactions and 5 genes.
The model file names no subsystems; reactions are grouped by the subsystem or pathway that their identifiers have in BiGG, VMH, KEGG or MetaCyc, so a group may be only a fragment of its pathway.

1. Butanal:NAD+ oxidoreductase (CoA-acylating), EC 1.2.1.10, 1.2.1.57
   Butyryl CoA c + H plus c + NADH_c → Butanal_c + CoA_c + NAD_c  (cytosol)
   Genes: GenBank_iron__containing_alcohol_dehydrogenase
   Rhea 22968, 22969, 22970, 22971; KEGG R01172; MetaNetX MNXR5687

2. (R,R)-Butane-2,3-diol:NAD+ oxidoreductase, EC 1.1.1.4
   ACTN + H plus c + NADH_c → BDOH_c + NAD_c  (cytosol)
   KEGG R02946

3. 2-hydroxyglutaryl-CoA dehydratase, EC 4.2.1.-
   Glutaconyl 1 CoA c + H2O_c + H plus c ⇌ 2 Hydroxyglutaryl CoA c  (cytosol)
   Genes: CLO1313_RS15230_CDS_1 [CLO1313_RS15230] or CLO1313_RS01215_CDS_1 [CLO1313_RS01215] or CLO1313_RS14765_CDS_1 [CLO1313_RS14765] or CLO1313_RS03370_CDS_1 [CLO1313_RS03370]
   KEGG R03937

4. meso-2,3-butanediol:NAD+ oxidoreductase, EC 1.1.1.5
   ACTN + H plus c + NADH_c → S S 2 3 Butanediol c + NAD_c  (cytosol)
   Rhea 24343; KEGG R10505

Subsystem: Butanoate metabolism